Peptide metabolism in Prevotella corporis DSM 18810 = JCM 8529
Subsystem of Prevotella_corporis_DSM_18810 (opencobra/cobratoolbox), a genome-scale metabolic model of Prevotella corporis DSM 18810 = JCM 8529. It holds 18 reactions and 4 genes.

1. Hydrolysis of L-alanyl-L-aspartate
   Water + L-alanyl-L-aspartate ⇌ L-aspartate(1-) + L-alanine  (cytosol)
   Genes: (g.207237.CDS.1050 or g.207237.CDS.1299) or (g.207237.CDS.788 or g.207237.CDS.2412)

2. Hydrolysis of L-alanyl-L-glutamine
   Water + L-alanyl-L-glutamine ⇌ L-glutamine + L-alanine  (cytosol)
   Genes: (g.207237.CDS.1299 or g.207237.CDS.1050) or (g.207237.CDS.2412 or g.207237.CDS.788)

3. Hydrolysis of L-alanyl-L-glutamate
   Water + L-alanyl-L-glutamate ⇌ L-glutamate(1-) + L-alanine  (cytosol)
   Genes: (g.207237.CDS.1050 or g.207237.CDS.1299) or (g.207237.CDS.788 or g.207237.CDS.2412)

4. Hydrolysis of L-alanylglycine
   Water + L-alanylglycine ⇌ L-alanine + Glycine  (cytosol)
   Genes: (g.207237.CDS.1299 or g.207237.CDS.1050) or (g.207237.CDS.788 or g.207237.CDS.2412)

5. Hydrolysis of L-alanyl-L-histidine
   Water + L-alanyl-L-histidine ⇌ L-alanine + L-histidine  (cytosol)
   Genes: (g.207237.CDS.1299 or g.207237.CDS.1050) or (g.207237.CDS.788 or g.207237.CDS.2412)

6. Hydrolysis of L-alanyl-L-leucine
   Water + L-alanyl-L-leucine ⇌ L-alanine + L-leucine  (cytosol)
   Genes: (g.207237.CDS.1050 or g.207237.CDS.1299) or (g.207237.CDS.788 or g.207237.CDS.2412)

7. Hydrolysis of L-alanyl-L-threonine
   Water + L-alanyl-L-threonine ⇌ L-alanine + L-threonine  (cytosol)
   Genes: (g.207237.CDS.1299 or g.207237.CDS.1050) or (g.207237.CDS.2412 or g.207237.CDS.788)

8. Hydrolysis of L-methionyl-L-alanine
   Water + L-methionyl-L-alanine ⇌ L-alanine + L-methionine  (cytosol)
   Genes: (g.207237.CDS.1299 or g.207237.CDS.1050) or (g.207237.CDS.788 or g.207237.CDS.2412)

9. Hydrolysis of Glycyl-L-methionine
   Water + Glycyl-L-methionine ⇌ Glycine + L-methionine  (cytosol)
   Genes: (g.207237.CDS.1299 or g.207237.CDS.1050) or (g.207237.CDS.2412 or g.207237.CDS.788)

10. Hydrolysis of Glycyl-L-asparagine
   Water + Glycyl-L-asparagine ⇌ Glycine + L-asparagine  (cytosol)
   Genes: (g.207237.CDS.1299 or g.207237.CDS.1050) or (g.207237.CDS.2412 or g.207237.CDS.788)

11. Hydrolysis of Glycyl-L-aspartate
   Water + Glycyl-L-aspartate ⇌ L-aspartate(1-) + Glycine  (cytosol)
   Genes: (g.207237.CDS.1299 or g.207237.CDS.1050) or (g.207237.CDS.788 or g.207237.CDS.2412)

12. Hydrolysis of Glycyl-L-glutamine
   Water + Glycyl-L-glutamine ⇌ L-glutamine + Glycine  (cytosol)
   Genes: (g.207237.CDS.1299 or g.207237.CDS.1050) or (g.207237.CDS.788 or g.207237.CDS.2412)

13. Hydrolysis of Glycyl-L-glutamate
   Water + Glycyl-L-glutamate ⇌ L-glutamate(1-) + Glycine  (cytosol)
   Genes: (g.207237.CDS.1299 or g.207237.CDS.1050) or (g.207237.CDS.788 or g.207237.CDS.2412)

14. hydrolysis of Glycylleucine in the small intestine for cellular uptake, EC 3.4.11.2
   Water + Glycylleucine ⇌ Glycine + L-leucine  (cytosol)
   Genes: (g.207237.CDS.1299 or g.207237.CDS.1050) or (g.207237.CDS.788 or g.207237.CDS.2412)

15. hydrolysis of glycylphenylalanine, EC 3.4.11.2, 3.4.13
   Water + Glycylphenylalanine ⇌ Glycine + L-phenylalanine  (cytosol)
   Genes: (g.207237.CDS.1050 or g.207237.CDS.1299) or (g.207237.CDS.2412 or g.207237.CDS.788)

16. hydrolysis of Prolylglycine in the small intestine for cellular uptake, EC 3.4.13.18
   Water + Glycylproline ⇌ Glycine + L-proline  (cytosol)
   Genes: (g.207237.CDS.1050 or g.207237.CDS.1299) or (g.207237.CDS.788 or g.207237.CDS.2412)

17. Hydrolysis of Glycyl-L-tyrosine
   Water + Glycyl-L-tyrosine ⇌ Glycine + L-tyrosine  (cytosol)
   Genes: (g.207237.CDS.1299 or g.207237.CDS.1050) or (g.207237.CDS.788 or g.207237.CDS.2412)

18. Gly-Cys aminopeptidase
   Water + Gly-Cys → Glycine + L-cysteine  (cytosol)
   Genes: (g.207237.CDS.1299 or g.207237.CDS.1050) or (g.207237.CDS.788 or g.207237.CDS.2412)

Genes: g.207237.CDS.1050, g.207237.CDS.1299, g.207237.CDS.788, g.207237.CDS.2412